Thiamine metabolism in Chlamydia trachomatis F/SotonF3
Subsystem of Path2Models BMID000000142571, a genome-scale metabolic model of Chlamydia trachomatis F/SotonF3. It holds 3 reactions and 5 genes.
The model assigns no subsystems; reactions are grouped by the KEGG pathway of their KEGG reaction, so a group may be only a fragment of its pathway. Arrows are two-way because the pipeline did not curate directions.

- L-cysteine zwitterion + [Enzyme]-cysteine ⇌ L-alanine zwitterion + [Enzyme]-S-sulfanylcysteine in the intracellular. L-cysteine:[ThiI] sulfurtransferase (EC 2.8.1.7), encoded by SOTONF3_00267 or SOTONF3_00731 or SOTONF3_00766. KEGG R07460.
- H(+) + pyruvate + D-glyceraldehyde 3-phosphate ⇌ CO(2) + 1-deoxy-D-xylulose 5-phosphate(2-) in the intracellular. 1-Deoxy-D-xylulose-5-phosphate pyruvate-lyase (carboxylating) (EC 2.2.1.7), encoded by SOTONF3_00347 or MetaCyc_GJU4_350_MONOMER. KEGG R05636.
- 2-(2-carboxy-4-methylthiazol-5-yl)ethyl phosphate ⇌ (R,Z)- 2-(2-carboxy-4-methylthiazol-5(2H)-ylidene)ethyl phosphate in the intracellular. 2-(2-carboxy-4-methylthiazol-5-yl)ethyl phosphate isomerase (EC 5.3.99.10), no gene assigned. KEGG R09977.

Genes: SOTONF3_00267, SOTONF3_00731, SOTONF3_00766, SOTONF3_00347, MetaCyc_GJU4_350_MONOMER